Metabolic pathways - Rhodoferax ferrireducens (part 6 of 9)
KEGG pathway rfr01100
Organism: Rhodoferax ferrireducens (Prokaryotes > Bacteria > Betaproteobacteria > Rhodoferax)
The steps and any description are KEGG's general ones. This genome's genes are matched to them by orthology.

## Further reactions
* Hydrogenobyrinate a,c diamide <=> Cob(II)yrinate a,c diamide. Hydrogenobyrinate a,c diamide + Cobalt ion + ATP + H2O <=> Cob(II)yrinate a,c diamide + Orthophosphate + ADP + H+ (R05227, EC 6.6.1.2). Catalysed by cobaltochelatase CobS: Rfer_4278.
* D-Ribulose 1,5-bisphosphate <=> 2-Phosphoglycolate + 3-Phospho-D-glycerate. D-Ribulose 1,5-bisphosphate + Oxygen <=> 3-Phospho-D-glycerate + 2-Phosphoglycolate (R03140, EC 4.1.1.39). Catalysed by ribulose-bisphosphate carboxylase large chain: Rfer_1391.
* 2-Phosphoglycolate <=> Glycolate. 2-Phosphoglycolate + H2O <=> Glycolate + Orthophosphate (R01334, EC 3.1.3.18). Catalysed by phosphoglycolate phosphatase: Rfer_1722, Rfer_3611, Rfer_3737.
* Glycolate + Oxygen <=> Glyoxylate + Hydrogen peroxide (R00475, EC 1.1.3.15). Catalysed by glycolate dehydrogenase FAD-linked subunit: Rfer_0606; glycolate dehydrogenase FAD-binding subunit: Rfer_0480; glycolate dehydrogenase iron-sulfur subunit: Rfer_0481.
* Glyoxylate + L-Glutamate <=> 2-Oxoglutarate + Glycine. Glycine + 2-Oxoglutarate <=> Glyoxylate + L-Glutamate (R00372, EC 2.6.1.-). Catalysed by 2-aminoadipate transaminase: Rfer_2606, Rfer_3729.
* Glyoxylate <=> Glycine. L-Alanine + Glyoxylate <=> Pyruvate + Glycine (R00369, EC 2.6.1.-). Catalysed by 2-aminoadipate transaminase: Rfer_2606, Rfer_3729.
* Hydroxypyruvate <=> D-Glycerate. D-Glycerate + NADP+ <=> Hydroxypyruvate + NADPH + H+ (R01392, EC 1.1.1.79, 1.1.1.81). Catalysed by glyoxylate/hydroxypyruvate/2-ketogluconate reductase: Rfer_2144; glyoxylate/hydroxypyruvate reductase: Rfer_3829.
* Uridine <=> alpha-D-Ribose 1-phosphate. Uridine + Orthophosphate <=> Uracil + alpha-D-Ribose 1-phosphate (R01876, EC 2.4.2.2). Catalysed by purine/pyrimidine-nucleoside phosphorylase: Rfer_2688.
* D-Ribulose 1-phosphate <=> Glycerone phosphate. D-Ribulose 1-phosphate <=> Glycerone phosphate + Glycolaldehyde (R12696, EC 4.1.2.17). Catalysed by L-fuculose-phosphate aldolase: Rfer_3750.
* Demethylmenaquinol <=> Menaquinol. Demethylmenaquinol + S-Adenosyl-L-methionine <=> Menaquinol + S-Adenosyl-L-homocysteine (R09736, EC 2.1.1.163). Catalysed by demethylmenaquinone methyltransferase / 2-methoxy-6-polyprenyl-1,4-benzoquinol methylase: Rfer_1291.
* 5-Methoxy-2-methyl-3-(all-trans-polyprenyl)benzene-1,4-diol <=> 3-Demethylubiquinol. 5-Methoxy-2-methyl-3-(all-trans-polyprenyl)benzene-1,4-diol + Reduced acceptor + Oxygen <=> 3-Demethylubiquinol + Acceptor + H2O (R12067, EC 1.14.99.60). Catalysed by 3-demethoxyubiquinol 3-hydroxylase: Rfer_0731.
* trans-Cinnamate <=> cis-3-(3-Carboxyethenyl)-3,5-cyclohexadiene-1,2-diol. trans-Cinnamate + Oxygen + NADH + H+ <=> cis-3-(3-Carboxyethenyl)-3,5-cyclohexadiene-1,2-diol + NAD+ (R06783, EC 1.14.12.19). Catalysed by 3-phenylpropionate/trans-cinnamate dioxygenase ferredoxin reductase component: Rfer_0300.
* 2-(1,2-Epoxy-1,2-dihydrophenyl)acetyl-CoA <=> 2-Oxepin-2(3H)-ylideneacetyl-CoA (R09837, EC 5.3.3.18). Catalysed by 2-(1,2-epoxy-1,2-dihydrophenyl)acetyl-CoA isomerase: Rfer_1009, Rfer_4068.
* 3-Oxo-5,6-dehydrosuberyl-CoA <=> 5-Carboxy-2-pentenoyl-CoA. 3-Oxo-5,6-dehydrosuberyl-CoA + CoA <=> 5-Carboxy-2-pentenoyl-CoA + Acetyl-CoA (R09839, EC 2.3.1.223). Catalysed by 2-(1,2-epoxy-1,2-dihydrophenyl)acetyl-CoA isomerase: Rfer_1009, Rfer_4068.
* 5-Carboxy-2-pentenoyl-CoA <=> (3S)-3-Hydroxyadipyl-CoA. 5-Carboxy-2-pentenoyl-CoA + H2O <=> (3S)-3-Hydroxyadipyl-CoA (R06942, EC 4.2.1.17). Catalysed by enoyl-CoA hydratase: Rfer_1573; 3-hydroxyacyl-CoA dehydrogenase / enoyl-CoA hydratase / 3-hydroxybutyryl-CoA epimerase: Rfer_2754.
* (3S)-3-Hydroxyadipyl-CoA <=> 3-Oxoadipyl-CoA. (3S)-3-Hydroxyadipyl-CoA + NAD+ <=> 3-Oxoadipyl-CoA + NADH + H+ (R06941, EC 1.1.1.157, 1.1.1.35). Catalysed by 3-hydroxybutyryl-CoA dehydrogenase: Rfer_0224, Rfer_2272; 3-hydroxyacyl-CoA dehydrogenase / enoyl-CoA hydratase / 3-hydroxybutyryl-CoA epimerase: Rfer_2754.
* 3-Oxoadipyl-CoA <=> Succinyl-CoA. Succinyl-CoA + Acetyl-CoA <=> CoA + 3-Oxoadipyl-CoA (R00829, EC 2.3.1.16). Catalysed by acetyl-CoA acyltransferase: Rfer_3516, Rfer_4205.
* Coproporphyrin III <=> Fe-coproporphyrin III. Fe-coproporphyrin III + 2 H+ <=> Coproporphyrin III + Fe2+ (R11329, EC 4.99.1.9). Catalysed by protoporphyrin/coproporphyrin ferrochelatase: Rfer_1545.
* Oxaloacetate <=> L-Aspartate. L-Aspartate + 2-Oxoglutarate <=> Oxaloacetate + L-Glutamate (R00355, EC 2.6.1.1). Catalysed by aspartate aminotransferase: Rfer_0881.
* Pyruvate <=> L-Alanine. L-Alanine + 2-Oxoglutarate <=> Pyruvate + L-Glutamate (R00258, EC 2.6.1.2). Catalysed by alanine-synthesizing transaminase: Rfer_1911.
* Anthraniloyl-CoA <=> 2-Methylquinolin-4-ol. Anthraniloyl-CoA + 2 Malonyl-CoA <=> 2-Methylquinolin-4-ol + 3 CO2 + 3 CoA (R12049, EC 2.3.1.-). Catalysed by acyl carrier protein: Rfer_0384, Rfer_0698, Rfer_1733, Rfer_3978, Rfer_3980.
* Indoleglycerol phosphate <=> Indole. Indoleglycerol phosphate <=> Indole + D-Glyceraldehyde 3-phosphate (R02340, EC 4.2.1.20). Catalysed by tryptophan synthase alpha chain: Rfer_1787; tryptophan synthase beta chain: Rfer_1788; tryptophan synthase beta chain: Rfer_1328.
* Hydroxylamine <=> Nitrite. Hydroxylamine + H2O + 4 Ferricytochrome c <=> Nitrite + 4 Ferrocytochrome c + 5 H+ (R10164, EC 1.7.2.6). Catalysed by hydroxylamine dehydrogenase: Rfer_0059.
* L-2-Amino-6-oxoheptanedioate <=> meso-2,6-Diaminoheptanedioate. meso-2,6-Diaminoheptanedioate + NADP+ + H2O <=> L-2-Amino-6-oxoheptanedioate + Ammonia + NADPH + H+ (R02755, EC 1.4.1.16). Catalysed by diaminopimelate dehydrogenase: Rfer_1518.
* Acetate <=> Acetyl-CoA. ATP + Acetate + CoA <=> AMP + Diphosphate + Acetyl-CoA (R00235, EC 6.2.1.1). Catalysed by acetyl-CoA synthetase: Rfer_0388, Rfer_2581, Rfer_2698.
* 5,10-Methylenetetrahydrofolate <=> 5-Methyltetrahydrofolate. 5-Methyltetrahydrofolate + NAD+ <=> 5,10-Methylenetetrahydrofolate + NADH + H+ (R07168, EC 1.5.1.54). Catalysed by methylenetetrahydrofolate reductase (NADH): Rfer_0654.
* Thiamin monophosphate <=> Thiamine. Thiamin monophosphate + H2O <=> Thiamine + Orthophosphate (R02135, EC 3.1.3.100). Catalysed by ribosome biogenesis GTPase / thiamine phosphate phosphatase: Rfer_1409.
* UDP-N-acetyl-alpha-D-glucosamine <=> UDP-2-acetamido-4-dehydro-2,6-dideoxyglucose. UDP-N-acetyl-alpha-D-glucosamine <=> UDP-2-acetamido-4-dehydro-2,6-dideoxyglucose + H2O (R10266, EC 4.2.1.135). Catalysed by UDP-N-acetylglucosamine 4,6-dehydratase: Rfer_2679.
* 2-trans,6-trans-Farnesal <=> Farnesoic acid. 2-trans,6-trans-Farnesal + NAD+ + H2O <=> Farnesoic acid + NADH + H+ (R08146, EC 1.2.1.3). Catalysed by aldehyde dehydrogenase (NAD+): Rfer_0986, Rfer_1025, Rfer_3585.
* 3-Ureidopropionate <=> beta-Alanine. 3-Ureidopropionate + H2O <=> beta-Alanine + CO2 + Ammonia (R00905, EC 3.5.1.6). Catalysed by beta-ureidopropionase / N-carbamoyl-L-amino-acid hydrolase: Rfer_0158, Rfer_0165.
* (R)-3-Ureidoisobutyrate <=> (R)-3-Amino-2-methylpropanoate. (R)-3-Ureidoisobutyrate + H2O <=> (R)-3-Amino-2-methylpropanoate + CO2 + Ammonia (R04666, EC 3.5.1.6). Catalysed by beta-ureidopropionase / N-carbamoyl-L-amino-acid hydrolase: Rfer_0158, Rfer_0165.
* N-Formimino-L-glutamate <=> N-Formyl-L-glutamate. N-Formimino-L-glutamate + H2O <=> N-Formyl-L-glutamate + Ammonia (R02286, EC 3.5.3.13). Catalysed by formimidoylglutamate deiminase: Rfer_4154.
* N-Formyl-L-glutamate <=> L-Glutamate. N-Formyl-L-glutamate + H2O <=> Formate + L-Glutamate (R00525, EC 3.5.1.68). Catalysed by N-formylglutamate deformylase: Rfer_4155.
* Dethiobiotin <=> Biotin. Dethiobiotin + Sulfur donor + 2 S-Adenosyl-L-methionine + 2 e- + 2 H+ <=> Biotin + 2 L-Methionine + 2 5'-Deoxyadenosine (R01078, EC 2.8.1.6). Catalysed by biotin synthase: Rfer_2292.
* L-Threonine <=> 2-Oxobutanoate. L-Threonine <=> 2-Oxobutanoate + Ammonia (R00996, EC 4.3.1.19). Catalysed by threonine dehydratase: Rfer_0344, Rfer_0733.
* L-Tryptophan <=> 7-Chloro-L-tryptophan. L-Tryptophan + FADH2 + Cl- + Oxygen + H+ <=> 7-Chloro-L-tryptophan + FAD + 2 H2O (R09570, EC 1.14.19.9). Catalysed by tryptophan 7-halogenase: Rfer_1114.
* 7,8-Dihydroneopterin 3'-triphosphate <=> 6-Pyruvoyltetrahydropterin. 7,8-Dihydroneopterin 3'-triphosphate <=> 6-Pyruvoyltetrahydropterin + Triphosphate (R04286, EC 4.2.3.12). Catalysed by 6-pyruvoyltetrahydropterin/6-carboxytetrahydropterin synthase: Rfer_2613.
* Ammonia <=> L-Glutamine. ATP + L-Glutamate + Ammonia <=> ADP + Orthophosphate + L-Glutamine (R00253, EC 6.3.1.2). Catalysed by glutamine synthetase: Rfer_0350, Rfer_2979.
* Very-long-chain acyl-CoA <=> Very-long-chain alpha-carboxyacyl-CoA. ATP + Very-long-chain acyl-CoA + HCO3- <=> ADP + Orthophosphate + Very-long-chain alpha-carboxyacyl-CoA (R13256, EC 6.4.1.-). Catalysed by acetyl-CoA/propionyl-CoA/long-chain acyl-CoA carboxylase, biotin carboxylase, biotin carboxyl carrier protein: Rfer_0868.
* (2R)-3-Sulfolactate <=> 3-Sulfopyruvate. (2R)-3-Sulfolactate + NAD+ <=> 3-Sulfopyruvate + NADH + H+ (R07136, EC 1.1.1.37). Catalysed by malate dehydrogenase: Rfer_1803, Rfer_2403.
* L-Arginine <=> L-Ornithine + Urea. L-Arginine + H2O <=> L-Ornithine + Urea (R00551, EC 3.5.3.1). Catalysed by arginase: Rfer_3884.
* D-Glyceraldehyde <=> D-Glycerate. D-Glyceraldehyde + H2O + Oxidized ferredoxin <=> D-Glycerate + H+ + Reduced ferredoxin (R08571, EC 1.2.7.5). Catalysed by aldehyde:ferredoxin oxidoreductase: Rfer_2850.
* D-Mannonate <=> 2-Dehydro-3-deoxy-D-gluconate. D-Mannonate <=> 2-Dehydro-3-deoxy-D-gluconate + H2O (R05606, EC 4.2.1.8). Catalysed by mannonate dehydratase: Rfer_0947.
* 4-Fumarylacetoacetate <=> Acetoacetate + Fumarate. Acetoacetate + Fumarate <=> 4-Fumarylacetoacetate + H2O (R01364, EC 3.7.1.2). Catalysed by fumarylacetoacetate (FAA) hydrolase: Rfer_0613.
* Propanoyl-CoA <=> Propenoyl-CoA. Electron-transferring flavoprotein + Propanoyl-CoA <=> Reduced electron-transferring flavoprotein + Propenoyl-CoA (R04432, EC 1.3.8.1). Catalysed by butyryl-CoA dehydrogenase: Rfer_3838.
* 3-Oxopropanoate <=> Acetyl-CoA. 3-Oxopropanoate + CoA + NAD+ <=> Acetyl-CoA + CO2 + NADH + H+ (R00705, EC 1.2.1.18, 1.2.1.27). Catalysed by malonate-semialdehyde dehydrogenase (acetylating) / methylmalonate-semialdehyde dehydrogenase: Rfer_0372.
* 3-Oxopropanoate <=> Acetyl-CoA. 3-Oxopropanoate + CoA + NADP+ <=> Acetyl-CoA + CO2 + NADPH + H+ (R00706, EC 1.2.1.18). Catalysed by malonate-semialdehyde dehydrogenase (acetylating) / methylmalonate-semialdehyde dehydrogenase: Rfer_0372.
* 2-Hydroxy-5-carboxymethylmuconate semialdehyde <=> 5-Carboxymethyl-2-hydroxymuconate. 2-Hydroxy-5-carboxymethylmuconate semialdehyde + NAD+ + H2O <=> 5-Carboxymethyl-2-hydroxymuconate + NADH + H+ (R04418, EC 1.1.1.312). Catalysed by 2-hydroxy-4-carboxymuconate semialdehyde hemiacetal dehydrogenase: Rfer_0329.
* Acetoacetate <=> (R)-3-Hydroxybutanoate. (R)-3-Hydroxybutanoate + NAD+ <=> Acetoacetate + NADH + H+ (R01361, EC 1.1.1.30). Catalysed by 3-hydroxybutyrate dehydrogenase: Rfer_2069, Rfer_3285.
* L-Serine <=> Pyruvate. L-Serine <=> Pyruvate + Ammonia (R00220, EC 4.3.1.17, 4.3.1.19). Catalysed by L-serine dehydratase: Rfer_1084; threonine dehydratase: Rfer_0344, Rfer_0733.
* 3-Aminopropanal <=> beta-Alanine. 3-Aminopropanal + NAD+ + H2O <=> beta-Alanine + NADH + H+ (R00904, EC 1.2.1.3). Catalysed by aldehyde dehydrogenase (NAD+): Rfer_0986, Rfer_1025, Rfer_3585.
* L-Histidine <=> Hercynine. L-Histidine + 3 S-Adenosyl-L-methionine + H+ <=> Hercynine + 3 S-Adenosyl-L-homocysteine (R01169, EC 2.1.1.44). Catalysed by L-histidine Nalpha-methyltransferase: Rfer_1610.
* UDP-2-acetamido-3-amino-2,3-dideoxy-alpha-D-glucuronate <=> UDP-2,3-diacetamido-2,3-dideoxy-alpha-D-glucuronate. Acetyl-CoA + UDP-2-acetamido-3-amino-2,3-dideoxy-alpha-D-glucuronate <=> CoA + UDP-2,3-diacetamido-2,3-dideoxy-alpha-D-glucuronate (R10100, EC 2.3.1.201). Catalysed by UDP-2-acetamido-3-amino-2,3-dideoxy-glucuronate N-acetyltransferase: Rfer_1238.
* 1D-myo-Inositol 3-phosphate <=> myo-Inositol. 1D-myo-Inositol 3-phosphate + H2O <=> myo-Inositol + Orthophosphate (R01187, EC 3.1.3.25). Catalysed by myo-inositol-1(or 4)-monophosphatase: Rfer_2892.
* N4-Acetylaminobutanal <=> 4-Acetamidobutanoate. N4-Acetylaminobutanal + NAD+ + H2O <=> 4-Acetamidobutanoate + NADH + H+ (R05050, EC 1.2.1.3). Catalysed by aldehyde dehydrogenase (NAD+): Rfer_0986, Rfer_1025, Rfer_3585.
* 6-Phospho-D-gluconate <=> 2-Dehydro-3-deoxy-6-phospho-D-gluconate. 6-Phospho-D-gluconate <=> 2-Dehydro-3-deoxy-6-phospho-D-gluconate + H2O (R02036, EC 4.2.1.12). Catalysed by phosphogluconate dehydratase: Rfer_2060.
* Sulfate <=> Adenylyl sulfate. ATP + Sulfate <=> Diphosphate + Adenylyl sulfate (R00529, EC 2.7.7.4). Catalysed by sulfate adenylyltransferase subunit 1: Rfer_2460; sulfate adenylyltransferase subunit 2: Rfer_2459.
* 3'-Phosphoadenylyl sulfate <=> Sulfite. Thioredoxin + 3'-Phosphoadenylyl sulfate <=> Thioredoxin disulfide + Sulfite + Adenosine 3',5'-bisphosphate (R02021, EC 1.8.4.8). Catalysed by phosphoadenosine phosphosulfate reductase: Rfer_2458.
* Sulfite <=> Hydrogen sulfide. Hydrogen sulfide + 3 NADP+ + 3 H2O <=> Sulfite + 3 NADPH + 3 H+ (R00858, EC 1.8.1.2). Catalysed by sulfite reductase (NADPH) hemoprotein beta-component: Rfer_2456.
* UDP-alpha-D-galactose <=> UDP-glucose. UDP-glucose <=> UDP-alpha-D-galactose (R00291, EC 5.1.3.2). Catalysed by UDP-glucose 4-epimerase: Rfer_0713.
* 1-Acyl-sn-glycerol 3-phosphate <=> Phosphatidate. Phosphatidate + CoA <=> 1-Acyl-sn-glycerol 3-phosphate + Acyl-CoA (R02241, EC 2.3.1.51). Catalysed by 1-acyl-sn-glycerol-3-phosphate acyltransferase: Rfer_2021, Rfer_3693.
* 1,2-Diacyl-sn-glycerol <=> Triacylglycerol. Triacylglycerol + CoA <=> 1,2-Diacyl-sn-glycerol + Acyl-CoA (R02251, EC 2.3.1.20). Catalysed by wax synthase / diacylglycerol O-acyltransferase: Rfer_0505, Rfer_1475, Rfer_3531.
* 2,5-Dioxopentanoate <=> 2-Oxoglutarate. 2,5-Dioxopentanoate + NADP+ + H2O <=> 2-Oxoglutarate + NADPH + H+ (R00264, EC 1.2.1.3). Catalysed by aldehyde dehydrogenase (NAD+): Rfer_0986, Rfer_1025, Rfer_3585.
* (S)-1-Pyrroline-5-carboxylate <=> L-Proline. L-Proline + NAD+ <=> (S)-1-Pyrroline-5-carboxylate + NADH + H+ (R01248, EC 1.5.1.2). Catalysed by pyrroline-5-carboxylate reductase: Rfer_3679.
* Prephenate <=> L-Arogenate. Oxaloacetate + L-Arogenate <=> L-Aspartate + Prephenate (R01731, EC 2.6.1.57). Catalysed by aromatic-amino-acid transaminase: Rfer_2174.
* L-Ornithine <=> D-Ornithine (R00672, EC 5.1.1.10). Catalysed by amino-acid racemase: Rfer_3727.
* L-Arogenate <=> L-Phenylalanine. L-Arogenate <=> L-Phenylalanine + H2O + CO2 (R00691, EC 4.2.1.51). Catalysed by chorismate mutase / prephenate dehydratase: Rfer_1569.
* Nitrate <=> Nitrite. Nitrate + Hydroquinone <=> Nitrite + Quinone + H2O (R09497, EC 1.7.5.1). Catalysed by nitrate reductase / nitrite oxidoreductase, alpha subunit: Rfer_2792; nitrate reductase / nitrite oxidoreductase, beta subunit: Rfer_2793; nitrate reductase gamma subunit: Rfer_2795.
* D-Arginine <=> 5-Guanidino-2-oxopentanoate. D-Arginine + Acceptor + H2O <=> 5-Guanidino-2-oxopentanoate + Ammonia + Reduced acceptor (R11018, EC 1.4.99.6). Catalysed by D-arginine dehydrogenase: Rfer_4053.
* UDP-glucuronate <=> UDP-D-galacturonate (R01385, EC 5.1.3.6). Catalysed by UDP-glucuronate 4-epimerase: Rfer_0656.
* UDP-N-acetyl-alpha-D-glucosamine <=> UDP-N-acetyl-D-mannosamine (R00420, EC 5.1.3.14). Catalysed by UDP-N-acetylglucosamine 2-epimerase (non-hydrolysing): Rfer_0663.
* Hexadecanoic acid <=> Palmitoyl-CoA. ATP + Hexadecanoic acid + CoA <=> AMP + Palmitoyl-CoA + Diphosphate (R01280, EC 6.2.1.3). Catalysed by long-chain-fatty-acid---CoA ligase: Rfer_0321, Rfer_0545, Rfer_2283, Rfer_2479, Rfer_3284, Rfer_3503, Rfer_3542, Rfer_3752, Rfer_3775, Rfer_3898, Rfer_4067.
* Ubiquinone + NADH + H+ => Ubiquinol + NAD+. Ubiquinone + NADH + H+ + 4 H+ <=> Ubiquinol + NAD+ + 4 H+ (R11945, EC 7.1.1.2). Catalysed by NADH-quinone oxidoreductase subunit A: Rfer_1493; NADH-quinone oxidoreductase subunit B: Rfer_1494; NADH-quinone oxidoreductase subunit C: Rfer_1495; NADH-quinone oxidoreductase subunit D: Rfer_1496; NADH-quinone oxidoreductase subunit E: Rfer_1497; NADH-quinone oxidoreductase subunit F: Rfer_1498; NADH-quinone oxidoreductase subunit G: Rfer_1499; NADH-quinone oxidoreductase subunit H: Rfer_1500; NADH-quinone oxidoreductase subunit I: Rfer_1501; NADH-quinone oxidoreductase subunit J: Rfer_1502; NADH-quinone oxidoreductase subunit K: Rfer_1503; NADH-quinone oxidoreductase subunit L: Rfer_1504; NADH-quinone oxidoreductase subunit M: Rfer_1505; NADH-quinone oxidoreductase subunit N: Rfer_1506.
* D-Ribose 5-phosphate <=> 5-Phospho-alpha-D-ribose 1-diphosphate. ATP + D-Ribose 5-phosphate <=> AMP + 5-Phospho-alpha-D-ribose 1-diphosphate (R01049, EC 2.7.6.1). Catalysed by ribose-phosphate pyrophosphokinase: Rfer_0392, Rfer_1660, Rfer_2240.
* 2-Oxoadipate <=> Glutaryl-CoA. 2-Oxoadipate + CoA + NAD+ <=> Glutaryl-CoA + CO2 + NADH + H+ (R01933, EC 1.2.1.-). Catalysed by dihydrolipoyl dehydrogenase: Rfer_0181, Rfer_2214, Rfer_2319; 2-oxoglutarate dehydrogenase E2 component (dihydrolipoamide succinyltransferase): Rfer_2320.
* Malonyl-[acyl-carrier protein] + Hexadecanoyl-[acp] <=> 3-Oxostearoyl-[acp]. Hexadecanoyl-[acp] + Malonyl-[acyl-carrier protein] <=> 3-Oxostearoyl-[acp] + Acyl-carrier protein + CO2 (R07762, EC 2.3.1.179, 2.3.1.41). Catalysed by 3-oxoacyl-[acyl-carrier-protein] synthase I: Rfer_3977, Rfer_3984; 3-oxoacyl-[acyl-carrier-protein] synthase II: Rfer_1734, Rfer_3139, Rfer_3999, Rfer_4001.
* 3-Oxostearoyl-[acp] <=> (3R)-3-Hydroxyoctadecanoyl-[acyl-carrier protein]. 3-Oxostearoyl-[acp] + NADPH + H+ <=> (3R)-3-Hydroxyoctadecanoyl-[acyl-carrier protein] + NADP+ (R07763, EC 1.1.1.100). Catalysed by 3-oxoacyl-[acyl-carrier protein] reductase: Rfer_1638, Rfer_1732, Rfer_3195, Rfer_3586, Rfer_3994, Rfer_4047.
* (3R)-3-Hydroxyoctadecanoyl-[acyl-carrier protein] <=> (2E)-Octadecenoyl-[acp]. (3R)-3-Hydroxyoctadecanoyl-[acyl-carrier protein] <=> (2E)-Octadecenoyl-[acp] + H2O (R07764, EC 2.3.1.-, 4.2.1.-). Catalysed by 3-hydroxyacyl-[acyl-carrier-protein] dehydratase: Rfer_1999, Rfer_4002.
* (2E)-Octadecenoyl-[acp] <=> Octadecanoyl-[acyl-carrier protein]. (2E)-Octadecenoyl-[acp] + NADH + H+ <=> Octadecanoyl-[acyl-carrier protein] + NAD+ (R07765, EC 1.3.1.9). Catalysed by enoyl-[acyl-carrier protein] reductase I: Rfer_2127.
* Octanoic acid <=> [Lipoyl-carrier protein E2]-N6-octanoyl-L-lysine. ATP + Octanoic acid + Lipoyl-carrier protein E2 <=> [Lipoyl-carrier protein E2]-N6-octanoyl-L-lysine + AMP + Diphosphate (R12429, EC 6.3.1.20). Catalysed by lipoate---protein ligase: Rfer_3968.
* Retinol <=> Retinal. Retinol + NAD+ <=> Retinal + NADH + H+ (R02124, EC 1.1.1.1). Catalysed by S-(hydroxymethyl)glutathione dehydrogenase / alcohol dehydrogenase: Rfer_0121.
* CoA <=> Acyl-carrier protein. CoA + Apo-[acyl-carrier protein] <=> Adenosine 3',5'-bisphosphate + Acyl-carrier protein (R01625, EC 2.7.8.7). Catalysed by holo-[acyl-carrier protein] synthase: Rfer_1753.
* Acetyl-CoA <=> Malonyl-CoA. Malonyl-CoA <=> Acetyl-CoA + CO2 (R00233, EC 4.1.1.9). Catalysed by malonyl-CoA decarboxylase: Rfer_2049.
* Acetoacetyl-CoA <=> Acetoacetate. Succinyl-CoA + Acetoacetate <=> Succinate + Acetoacetyl-CoA (R00410, EC 2.8.3.5). Catalysed by 3-oxoacid CoA-transferase subunit A: Rfer_2635; 3-oxoacid CoA-transferase subunit B: Rfer_2634.
* Acetoacetyl-CoA <=> Acetoacetate. ATP + Acetoacetate + CoA <=> AMP + Diphosphate + Acetoacetyl-CoA (R01357, EC 6.2.1.16). Catalysed by acetoacetyl-CoA synthetase: Rfer_3963.
* Acetoacetyl-CoA <=> (S)-3-Hydroxybutanoyl-CoA. (S)-3-Hydroxybutanoyl-CoA + NADP+ <=> Acetoacetyl-CoA + NADPH + H+ (R01976, EC 1.1.1.157). Catalysed by 3-hydroxybutyryl-CoA dehydrogenase: Rfer_0224, Rfer_2272.
* (S)-3-Hydroxybutanoyl-CoA <=> (R)-3-Hydroxybutanoyl-CoA (R03276, EC 5.1.2.3). Catalysed by 3-hydroxyacyl-CoA dehydrogenase / enoyl-CoA hydratase / 3-hydroxybutyryl-CoA epimerase: Rfer_2754.
* (R)-3-Hydroxybutanoyl-CoA <=> Poly-beta-hydroxybutyrate. n (R)-3-Hydroxybutanoyl-CoA <=> Poly-beta-hydroxybutyrate + n CoA (R04254, EC 2.3.1.304). Catalysed by poly[(R)-3-hydroxyalkanoate] polymerase subunit PhaC: Rfer_2562, Rfer_2972.
* Poly-beta-hydroxybutyrate <=> (R)-3-((R)-3-Hydroxybutanoyloxy)butanoate. Poly-beta-hydroxybutyrate + H2O <=> Poly[(R)-3-hydroxybutanoate]x + (R)-3-((R)-3-Hydroxybutanoyloxy)butanoate (R05118, EC 3.1.1.75). Catalysed by poly(3-hydroxybutyrate) depolymerase: Rfer_2340.
* (R)-3-((R)-3-Hydroxybutanoyloxy)butanoate <=> (R)-3-Hydroxybutanoate. (R)-3-((R)-3-Hydroxybutanoyloxy)butanoate + H2O <=> 2 (R)-3-Hydroxybutanoate (R00048, EC 3.1.1.22). Catalysed by hydroxybutyrate-dimer hydrolase: Rfer_3022.
* 3-Oxopropanoate <=> beta-Alanine. L-Alanine + 3-Oxopropanoate <=> Pyruvate + beta-Alanine (R00907, EC 2.6.1.18). Catalysed by beta-alanine--pyruvate transaminase: Rfer_0373.
* 3-Oxopropanoate <=> beta-Alanine. beta-Alanine + 2-Oxoglutarate <=> 3-Oxopropanoate + L-Glutamate (R00908, EC 2.6.1.19). Catalysed by 4-aminobutyrate aminotransferase / (S)-3-amino-2-methylpropionate transaminase / 5-aminovalerate transaminase: Rfer_0592.
* Propanoyl-CoA <=> Propanoyl phosphate. Propanoyl-CoA + Orthophosphate <=> Propanoyl phosphate + CoA (R00921, EC 2.3.1.8). Catalysed by phosphate acetyltransferase: Rfer_2974; phosphate acetyltransferase: Rfer_0262.
* Methylmalonate <=> (R)-Methylmalonyl-CoA. Methylmalonate + CoA + ATP <=> (R)-Methylmalonyl-CoA + AMP + Diphosphate (R03383, EC 6.2.1.-). Catalysed by malonyl-CoA/methylmalonyl-CoA synthetase: Rfer_1925.
* Propanoyl-CoA <=> 2-Methylacetoacetyl-CoA. Propanoyl-CoA + Acetyl-CoA <=> CoA + 2-Methylacetoacetyl-CoA (R00927, EC 2.3.1.16). Catalysed by acetyl-CoA acyltransferase: Rfer_3516, Rfer_4205.
* Propanoyl-CoA <=> Enzyme N6-(S-propyldihydrolipoyl)lysine. Propanoyl-CoA + Enzyme N6-(dihydrolipoyl)lysine <=> CoA + Enzyme N6-(S-propyldihydrolipoyl)lysine (R10998, EC 2.3.1.168). Catalysed by 2-oxoisovalerate dehydrogenase E2 component (dihydrolipoyl transacylase): Rfer_3552.
* 2,5-Dichloro-4-oxohex-2-enedioate <=> 2,5-Dichloro-carboxymethylenebut-2-en-4-olide. 2,5-Dichloro-carboxymethylenebut-2-en-4-olide + H2O <=> 2,5-Dichloro-4-oxohex-2-enedioate (R06835, EC 3.1.1.45). Catalysed by carboxymethylenebutenolidase: Rfer_3313, Rfer_3810.
* Fumarate <=> L-Aspartate. L-Aspartate <=> Fumarate + Ammonia (R00490, EC 4.3.1.1). Catalysed by aspartate ammonia-lyase: Rfer_3846.
* L-Glutamate <=> L-Glutamine. L-Glutamine + H2O <=> L-Glutamate + Ammonia (R00256, EC 6.3.5.5). Catalysed by carbamoyl-phosphate synthase large subunit: Rfer_2006; carbamoyl-phosphate synthase small subunit: Rfer_2004.
* L-Glutamate <=> D-Glutamate (R00260, EC 5.1.1.3). Catalysed by glutamate racemase: Rfer_2597.
* 2-Oxoglutarate <=> L-Glutamate. 2 L-Glutamate + NADP+ <=> L-Glutamine + 2-Oxoglutarate + NADPH + H+ (R00114, EC 1.4.1.13). Catalysed by glutamate synthase (NADPH) large chain: Rfer_2933; glutamate synthase (NADPH) small chain: Rfer_2934, Rfer_3208.
* L-Glutamate <=> (S)-1-Pyrroline-5-carboxylate. (S)-1-Pyrroline-5-carboxylate + NAD+ + 2 H2O <=> L-Glutamate + NADH + H+ (R00707, EC 1.2.1.88). Catalysed by RHH-type transcriptional regulator, proline utilization regulon repressor / proline dehydrogenase / delta 1-pyrroline-5-carboxylate dehydrogenase: Rfer_2811.
* 2-Oxoglutarate <=> L-Glutamate. L-Glutamate + NAD+ + H2O <=> 2-Oxoglutarate + Ammonia + NADH + H+ (R00243, EC 1.4.1.2). Catalysed by glutamate dehydrogenase: Rfer_1509.
* 2-Hydroxy-3-oxopropanoate <=> 2-Dehydro-3-deoxy-D-glucarate. 2-Hydroxy-3-oxopropanoate + Pyruvate <=> 2-Dehydro-3-deoxy-D-glucarate (R03277, EC 4.1.2.20). Catalysed by 2-dehydro-3-deoxyglucarate aldolase: Rfer_1241.
* Glyoxylate <=> Glycolate. Glycolate + NADP+ <=> Glyoxylate + NADPH + H+ (R00465, EC 1.1.1.79). Catalysed by glyoxylate/hydroxypyruvate/2-ketogluconate reductase: Rfer_2144; glyoxylate/hydroxypyruvate reductase: Rfer_3829.
* (4R)-4-Hydroxy-2-oxoglutarate <=> L-erythro-4-Hydroxyglutamate. L-erythro-4-Hydroxyglutamate + 2-Oxoglutarate <=> (4R)-4-Hydroxy-2-oxoglutarate + L-Glutamate (R05052, EC 2.6.1.1). Catalysed by aspartate aminotransferase: Rfer_0881.
* L-erythro-4-Hydroxyglutamate <=> L-1-Pyrroline-3-hydroxy-5-carboxylate. L-1-Pyrroline-3-hydroxy-5-carboxylate + NAD+ + 2 H2O <=> L-erythro-4-Hydroxyglutamate + NADH + H+ (R04444, EC 1.2.1.88). Catalysed by RHH-type transcriptional regulator, proline utilization regulon repressor / proline dehydrogenase / delta 1-pyrroline-5-carboxylate dehydrogenase: Rfer_2811.
* L-erythro-4-Hydroxyglutamate <=> L-1-Pyrroline-3-hydroxy-5-carboxylate. L-1-Pyrroline-3-hydroxy-5-carboxylate + NADP+ + 2 H2O <=> L-erythro-4-Hydroxyglutamate + NADPH + H+ (R04445, EC 1.2.1.88). Catalysed by RHH-type transcriptional regulator, proline utilization regulon repressor / proline dehydrogenase / delta 1-pyrroline-5-carboxylate dehydrogenase: Rfer_2811.
* L-erythro-4-Hydroxyglutamate <=> L-4-Hydroxyglutamate semialdehyde. L-erythro-4-Hydroxyglutamate + NADH + H+ <=> L-4-Hydroxyglutamate semialdehyde + NAD+ + H2O (R05051, EC 1.2.1.88). Catalysed by RHH-type transcriptional regulator, proline utilization regulon repressor / proline dehydrogenase / delta 1-pyrroline-5-carboxylate dehydrogenase: Rfer_2811.
* (4R)-4-Hydroxy-2-oxoglutarate <=> L-erythro-4-Hydroxyglutamate. D-Aspartate + (4R)-4-Hydroxy-2-oxoglutarate <=> Oxaloacetate + L-erythro-4-Hydroxyglutamate (R05053, EC 2.6.1.21). Catalysed by D-alanine transaminase: Rfer_1037, Rfer_1546.
* Glyoxylate <=> Glycolate. Glycolate + Acceptor <=> Glyoxylate + Reduced acceptor (R00476, EC 1.1.99.14). Catalysed by glycolate dehydrogenase FAD-linked subunit: Rfer_0606; glycolate dehydrogenase FAD-binding subunit: Rfer_0480; glycolate dehydrogenase iron-sulfur subunit: Rfer_0481.
* Glycine <=> L-Threonine. L-Threonine <=> Glycine + Acetaldehyde (R00751, EC 4.1.2.48). Catalysed by threonine aldolase: Rfer_3604.
* L-Aspartate <=> D-Aspartate (R00491, EC 5.1.1.13). Catalysed by aspartate racemase: Rfer_3108.
* Pyruvate <=> (S)-Lactate. (S)-Lactate + 2 Ferricytochrome c <=> Pyruvate + 2 Ferrocytochrome c + 2 H+ (R00196, EC 1.1.2.3). Catalysed by L-lactate dehydrogenase (cytochrome): Rfer_2351.
* Acetate <=> Acetyl adenylate. ATP + Acetate <=> Diphosphate + Acetyl adenylate (R00316, EC 6.2.1.1). Catalysed by acetyl-CoA synthetase: Rfer_0388, Rfer_2581, Rfer_2698.
* Acetyl adenylate <=> Acetyl-CoA. Acetyl adenylate + CoA <=> AMP + Acetyl-CoA (R00236, EC 6.2.1.1). Catalysed by acetyl-CoA synthetase: Rfer_0388, Rfer_2581, Rfer_2698.
* Acetaldehyde <=> Acetate. Acetaldehyde + NAD+ + H2O <=> Acetate + NADH + H+ (R00710, EC 1.2.1.3). Catalysed by aldehyde dehydrogenase (NAD+): Rfer_0986, Rfer_1025, Rfer_3585.
* Acetaldehyde <=> Acetate. Acetaldehyde + NADP+ + H2O <=> Acetate + NADPH + H+ (R00711, EC 1.2.1.-). Catalysed by aldehyde dehydrogenase: Rfer_2866.
* Methylphosphonate <=> alpha-D-Ribose 1-methylphosphonate 5-triphosphate. ATP + Methylphosphonate <=> alpha-D-Ribose 1-methylphosphonate 5-triphosphate + Adenine (R10185, EC 2.7.8.37). Catalysed by alpha-D-ribose 1-methylphosphonate 5-triphosphate synthase subunit PhnL: Rfer_0140; alpha-D-ribose 1-methylphosphonate 5-triphosphate synthase subunit PhnI: Rfer_0143; alpha-D-ribose 1-methylphosphonate 5-triphosphate synthase subunit PhnH: Rfer_0144; alpha-D-ribose 1-methylphosphonate 5-triphosphate synthase subunit PhnG: Rfer_0145.
* alpha-D-Ribose 1-methylphosphonate 5-triphosphate <=> alpha-D-Ribose 1-methylphosphonate 5-phosphate. alpha-D-Ribose 1-methylphosphonate 5-triphosphate + H2O <=> alpha-D-Ribose 1-methylphosphonate 5-phosphate + Diphosphate (R10186, EC 3.6.1.63). Catalysed by alpha-D-ribose 1-methylphosphonate 5-triphosphate diphosphatase: Rfer_0139.
